Vitamin B2 metabolism in Salmonella enterica subsp enterica serovar Enteritidis str 648903 1 6
Subsystem of AGORA2 Salmonella enterica subsp enterica serovar Enteritidis str 648903 1 6, a genome-scale metabolic model of Salmonella enterica subsp enterica serovar Enteritidis str 648903 1 6, version 2.01. It holds 15 reactions and 18 genes.

1. 3,4-Dihydroxy-2-butanone-4-phosphate synthase, EC 4.1.99.12
   D-ribulose 5-phosphate(2-) -> 3,4-dihydroxy-2-butanone 4-phosphate + Formate + H+  (cytosol)
   Genes: 984226.3.2556_6.peg

2. riboflavin synthase, EC 2.5.1.9
   4-(1-D-Ribitylamino)-5-aminouracil + 3,4-dihydroxy-2-butanone 4-phosphate -> 6,7-Dimethyl-8-(1-D-ribityl)lumazine + 2 H2O + phosphate  (cytosol)
   Genes: 984226.3.4396_8.peg

3. riboflavin synthase, EC 2.5.1.9
   2 6,7-Dimethyl-8-(1-D-ribityl)lumazine -> 4-(1-D-Ribitylamino)-5-aminouracil + Riboflavin  (cytosol)
   Genes: 984226.3.3339_10.peg

4. CTP:riboflavin 5-phosphotransferase
   CTP + Riboflavin <-> CDP + FMN + H+  (cytosol)
   Genes: WP_000706464.1

5. Acid Phosphatase (FMN), EC 3.1.3.2
   FMN + H2O -> phosphate + Riboflavin  (cytosol)
   Genes: WP_000985570.1 or WP_000217902.1

6. Riboflavin Kinase, EC 2.7.1.26
   ATP + Riboflavin -> ADP + FMN + H+  (cytosol)
   Genes: 984226.3.2162_19_17.peg

7. FMN Adenylyltransferase, EC 2.7.7.2
   ATP + FMN + H+ -> FAD + Diphosphate  (cytosol)
   Genes: 984226.3.2162_19_17.peg

8. diaminohydroxyphosphoribosylaminopryrimidine deaminase (25drapp), EC 3.5.4.26
   2,5-Diamino-6-(ribosylamino)-4-(3H)-pyrimidinone 5-phosphate + H2O + H+ -> 5-Amino-6-(5-phosphoribosylamino)uracil + Ammonium  (cytosol)
   Genes: 984226.3.4395_2_5.peg

9. 5-amino-6-(5-phosphoribosylamino)uracil reductase, EC 1.1.1.193
   5-Amino-6-(5-phosphoribosylamino)uracil + H+ + NADPH -> 5-Amino-6-(5-phosphoribitylamino)uracil + NADP+  (cytosol)
   Genes: 984226.3.4395_2_5.peg

10. pyrimidine phosphatase, EC 3.1.3.-
   5-Amino-6-(5-phosphoribitylamino)uracil + H2O -> 4-(1-D-Ribitylamino)-5-aminouracil + phosphate  (cytosol)

11. Ferroxidase, EC 1.16.3.1
   4 Fe2+ + 4 H+ + O2 -> 4 Fe3+ + 2 H2O  (cytosol)
   Genes: SEEE0316_RS40395

12. GTP cyclohydrolase II, EC 3.5.4.25
   GTP + 3 H2O -> 2,5-Diamino-6-hydroxy-4-(5-phosphoribosylamino)-pyrimidine + Formate + 2 H+ + Diphosphate  (cytosol)
   Genes: 984226.3.3146.peg

13. diaminohydroxyphosphoribosylaminopyrimidine deaminase, EC 3.5.4.26
   2,5-Diamino-6-hydroxy-4-(5-phosphoribosylamino)-pyrimidine + H2O + H+ -> 5-Amino-6-(5-phosphoribosylamino)uracil + Ammonium  (cytosol)
   Genes: SEEE0316_RS45090 and SEEE0316_RS45090

14. GTP diphosphokinase, EC 2.7.6.5
   ATP + GTP -> AMP + Guanosine 3-diphosphate 5-triphosphate + H+  (cytosol)
   Genes: SEEE0316_RS35235 or SEEE0316_RS37950

15. 5-Nucleotidase (dTMP), EC 3.1.3.35, 3.1.3.5, 3.1.3.89
   H2O + NMN -> phosphate + N-Ribosylnicotinamide  (cytosol)
   Genes: (SEEE0316_RS34580 or SEEE0316_RS27915 or SEEE0316_RS45465 or SEEE0316_RS48265) or SEEE0316_RS29440